One subsystem of 1261059.4 (emmamglass/Gardnerella_Pangenome), a genome-scale metabolic model of Gardnerella pickettii JCP7659: 65 reactions and 70 genes.
The model file names no subsystems; reactions are grouped by the subsystem or pathway that their identifiers have in BiGG, VMH, KEGG or MetaCyc, so a group may be only a fragment of its pathway.
Gene identifiers with a prefix, such as arp:NIES39_A07050, appear to be sequence matches in KEGG and can belong to other species.

1. Adenylate Cyclase, Nucleus, EC 4.6.1.1
   ATP → PPi + cAMP + H+  (cytosol)
   Genes: arp:NIES39_A07050 or ter:Tery_3412 or aba:Acid345_2395 or lfs:HFV01_24045

2. Guanylate Cyclase, Nucleus, EC 4.6.1.1, 4.6.1.2
   GTP → cGMP + PPi + H+  (cytosol)
   Genes: arp:NIES39_A07050 or ter:Tery_3412 or aba:Acid345_2395 or lfs:HFV01_24045

3. Deoxyadenosine 5'-Triphosphate:Dna Deoxynucleotidyltransferase (Dna-Directed), EC 2.7.7.7
   PPi → dATP  (cytosol)
   Genes: sphd:HY78_02190 or gvh:HMPREF9231_1326 or mrb:Mrub_2285 or gvh:HMPREF9231_0002 or gvh:HMPREF9231_0991 or gvg:HMPREF0421_20519 or hho:HydHO_0530 or brm:Bmur_2247 or gvg:HMPREF0421_21184 or sti:Sthe_0940 or gvg:HMPREF0421_20270 or gvh:HMPREF9231_0826

4. dATP:pyruvate 2-O-phosphotransferase, EC 2.7.1.40
   Phosphoenolpyruvate + H+ + dADP ⇌ Pyruvate + dATP  (cytosol)
   Genes: gvh:HMPREF9231_0596

5. GTP:pyruvate 2-O-phosphotransferase, EC 2.7.1.40
   GDP + Phosphoenolpyruvate + H+ ⇌ Pyruvate + GTP  (cytosol)
   Genes: gvh:HMPREF9231_0596

6. dATP:pyruvate O2-phosphotransferase, EC 2.7.1.40
   Phosphoenolpyruvate + H+ + dGDP ⇌ Pyruvate + dGTP  (cytosol)
   Genes: gvh:HMPREF9231_0596

7. dGTP triphosphohydrolase, EC 3.1.5.1
   H2O + dGTP ⇌ Deoxyguanosine + Triphosphate + H+  (cytosol)
   Genes: gvg:HMPREF0421_20910

8. 2'-Deoxyguanosine 5'-triphosphate diphosphohydrolase, EC 3.6.1.-, 3.6.1.19
   H2O + dGTP → dGMP + PPi + 2 H+  (cytosol)
   Genes: cst:CLOST_0588 or gvh:HMPREF9231_1158 or hadh:FRZ61_49710

9. 2'-Deoxyguanosine 5'-monophosphate phosphohydrolase, EC 3.1.3.5
   H2O + dGMP → Phosphate + Deoxyguanosine  (cytosol)
   Genes: bih:BIP78_1623

10. Dgmp Phosphotransferase, EC 2.7.4.12, 2.7.4.8
   ATP + H+ + dGMP ⇌ ADP + dGDP  (cytosol)
   Genes: gvg:HMPREF0421_20760

11. 2'-Deoxyguanosine 5'-diphosphate:oxidized-thioredoxin, EC 1.17.4.1
   GDP + trdrd ⇌ dGDP + H2O + trdox  (cytosol)
   Genes: jpo:G7058_09485 or gva:HMPREF0424_0176 or gvh:HMPREF9231_0189

12. 2'-Deoxyadenosine 5'-diphosphate:oxidized-thioredoxin, EC 1.17.4.1
   ADP + trdrd ⇌ H2O + dADP + trdox  (cytosol)
   Genes: jpo:G7058_09485 or gva:HMPREF0424_0176 or gvh:HMPREF9231_0189

13. Atp:Damp Phosphotransferase, EC 2.7.4.11, 2.7.4.3
   ATP + H+ + dAMP ⇌ dADP + ADP  (cytosol)
   Genes: gvg:HMPREF0421_21262

14. Deoxyguanosine 5'-Triphosphate:Dna Deoxynucleotidyltransferase (Dna-Directed), EC 2.7.7.7
   PPi → dGTP  (cytosol)
   Genes: sphd:HY78_02190 or gvh:HMPREF9231_1326 or mrb:Mrub_2285 or gvh:HMPREF9231_0002 or gvh:HMPREF9231_0991 or gvg:HMPREF0421_20519 or hho:HydHO_0530 or brm:Bmur_2247 or gvg:HMPREF0421_21184 or sti:Sthe_0940 or gvg:HMPREF0421_20270 or gvh:HMPREF9231_0826

15. APS:ATP adenylyltransferase, EC 2.7.7.53
   APS + ATP → Sulfate + AppppA + H+  (cytosol)
   Genes: satk:SA2016_0839

16. P1,P4-Bis(5'-Adenosyl)-Tetraphosphate Adenylohydrolase, EC 3.6.1.17, 3.6.1.61
   H2O + AppppA ⇌ ATP + AMP + H+  (cytosol)
   Genes: pas:Pars_2202

17. ADP:ATP adenylyltransferase, EC 2.7.7.53
   ATP + ADP → Phosphate + H+ + AppppA  (cytosol)
   Genes: satk:SA2016_0839

18. 1-(5'-Phosphoribosyl)-5-Amino-4-Imidazolecarboxamide:Pyrophosphate Phosphoribosyltransferase, EC 2.4.2.7
   5-Amino-4-imidazolecarboxyamide + PRPP → AICAR + PPi + H+  (cytosol)
   Genes: syf:Synpcc7942_2454 or psl:Psta_3613 or gvg:HMPREF0421_20854

19. 6-N-(1,2-Dicarboxyethyl)Amp Amp-Lyase, EC 4.3.2.2
   SAICAR ⇌ AICAR + Fumarate  (cytosol)
   Genes: gvh:HMPREF9231_0908

20. 6-N-(1,2-dicarboxyethyl)AMP AMP-lyase, EC 4.3.2.2
   Adenylosuccinate ⇌ AMP + Fumarate  (cytosol)
   Genes: gvh:HMPREF9231_0908

21. 10-Formyltetrahydrofolate:5'-phosphoribosyl-5-amino-4-, EC 2.1.2.3
   10-Formyltetrahydrofolate + AICAR ⇌ FAICAR + Tetrahydrofolate  (cytosol)
   Genes: gvh:HMPREF9231_0718

22. Phosphoribosylglycinamide Formyltransferase, EC 2.1.2.2
   10-Formyltetrahydrofolate + GAR ⇌ H+ + Tetrahydrofolate + N-Formyl-GAR  (cytosol)
   Genes: gvg:HMPREF0421_20872

23. Phosphoribosylformylglycinamidine Synthase, EC 6.3.5.3
   N-Formyl-GAR + H2O + ATP + L-Glutamine → 5'-Phosphoribosylformylglycinamidine + ADP + Phosphate + L-Glutamate + H+  (cytosol)
   Genes: gvh:HMPREF9231_0694

24. Phosphoribosylformylglycinamidine Cyclo-Ligase, EC 6.3.3.1
   ATP + 5'-Phosphoribosylformylglycinamidine ⇌ AIR + ADP + Phosphate + H+  (cytosol)
   Genes: clt:CM240_2724 or erm:EYR00_11420 or gva:HMPREF0424_1033

25. 5-Amino-1-(5-Phospho-D-Ribosyl)Imidazole:Carbon-Dioxide Ligase (Adp-Forming), EC 6.3.4.18
   ATP + H2CO3 + AIR → 5-phosphoribosyl-5-carboxyaminoimidazole + ADP + Phosphate + 2 H+  (cytosol)
   Genes: gvg:HMPREF0421_20882

26. IMP 1,2-hydrolase (decyclizing), EC 2.1.2.3, 3.5.4.10
   FAICAR → IMP + H2O  (cytosol)
   Genes: gvh:HMPREF9231_0718

27. 5'-AMP nucleotidase, EC 3.1.3.5, 3.1.3.99
   H2O + IMP ⇌ Phosphate + Inosine  (cytosol)
   Genes: bih:BIP78_1623

28. Inosinase, EC 3.2.2.1, 3.2.2.2
   Inosine + H2O ⇌ HYXN + beta-D-Ribofuranose  (cytosol)
   Genes: gva:HMPREF0424_0577 or gvh:HMPREF9231_1032 or bbv:HMPREF9228_1466 or gva:HMPREF0424_1044 or gvg:HMPREF0421_21146

29. Hypoxanthine Phosphoribosyltransferase, EC 2.4.2.8
   PRPP + HYXN → PPi + H+ + IMP  (cytosol)
   Genes: gvg:HMPREF0421_20441

30. IMP dehydrogenase, EC 1.1.1.205
   H2O + NAD + IMP ⇌ NADH + H+ + XMP  (cytosol)
   Genes: gvg:HMPREF0421_20943 or gvh:HMPREF9231_0768

31. Xanthosine 5'-Phosphate Phosphohydrolase, EC 3.1.3.5
   H2O + XMP → Phosphate + Xanthosine  (cytosol)
   Genes: bih:BIP78_1623

32. RXN0-363, EC 3.2.2.1, 3.2.2.8
   Xanthosine + H2O ⇌ XAN + D-Ribose  (cytosol)
   Genes: gva:HMPREF0424_0577 or gvh:HMPREF9231_1032 or bbv:HMPREF9228_1466 or gva:HMPREF0424_1044 or gvg:HMPREF0421_21146

33. Xmp:Pyrophosphate Phosphoribosyltransferase, EC 2.4.2.22, 2.4.2.8
   PRPP + XAN → PPi + H+ + XMP  (cytosol)
   Genes: gvh:HMPREF9231_0433 or gvg:HMPREF0421_20441

34. Gmp Synthetase, EC 6.3.4.1, 6.3.5.2
   ATP + NH3 + XMP → PPi + AMP + 3 H+ + GMP  (cytosol)
   Genes: gvh:HMPREF9231_0973

35. 5'-AMP nucleotidase, EC 3.1.3.5
   H2O + GMP ⇌ Phosphate + Guanosine  (cytosol)
   Genes: bih:BIP78_1623

36. Guanosine ribohydrolase, EC 3.2.2.1
   Guanosine + H2O ⇌ Guanine + beta-D-Ribofuranose  (cytosol)
   Genes: gva:HMPREF0424_0577 or gvh:HMPREF9231_1032 or bbv:HMPREF9228_1466 or gva:HMPREF0424_1044 or gvg:HMPREF0421_21146

37. Diphosphate 5-Phospho-Alpha-D-Ribosyltransferase, EC 2.4.2.22, 2.4.2.7, 2.4.2.8
   Guanine + PRPP → GMP + PPi + H+  (cytosol)
   Genes: syf:Synpcc7942_2454 or gvh:HMPREF9231_0433 or psl:Psta_3613 or gvg:HMPREF0421_20854 or gvg:HMPREF0421_20441

38. Guanylate Kinase, EC 2.7.4.8
   ATP + H+ + GMP ⇌ ADP + GDP  (cytosol)
   Genes: gvg:HMPREF0421_20760

39. Guanine Deaminase, EC 3.5.4.3
   H2O + H+ + Guanine → NH3 + XAN  (cytosol)
   Genes: rru:Rru_A0650

40. N-Ribosyladenine Ribohydrolase, EC 3.2.2.1, 3.2.2.7
   Adenosine + H2O ⇌ Adenine + beta-D-Ribofuranose  (cytosol)
   Genes: gva:HMPREF0424_0577 or gvh:HMPREF9231_1032 or bbv:HMPREF9228_1466 or gva:HMPREF0424_1044 or gvg:HMPREF0421_21146

41. ADENPRIBOSYLTRAN-RXN, EC 2.4.2.7, 2.4.2.8
   Adenine + PRPP → PPi + AMP + H+  (cytosol)
   Genes: syf:Synpcc7942_2454 or psl:Psta_3613 or gvg:HMPREF0421_20854 or gvg:HMPREF0421_20441

42. Amp Phosphoribohydrolase, EC 3.2.2.4
   H2O + AMP ⇌ alpha-D-Ribose 5-phosphate + Adenine  (cytosol)
   Genes: prag:EKN56_03970

43. GMP synthase, EC 6.3.5.2
   H2O + ATP + L-Glutamine + XMP → PPi + AMP + L-Glutamate + 3 H+ + GMP  (cytosol)
   Genes: gvh:HMPREF9231_0973

44. ADENYLOSUCCINATE-SYNTHASE-RXN, EC 6.3.4.4
   GTP + L-Aspartate + IMP → Phosphate + GDP + 2 H+ + Adenylosuccinate  (cytosol)
   Genes: gvh:HMPREF9231_1337

45. Sulfate Adenylyltransferase, EC 2.7.7.4
   PPi + APS → ATP + Sulfate  (cytosol)
   Genes: abq:ABAZ39_06030 or rpe:RPE_1761 or gak:X907_0578

46. Adenylylsulfate Kinase, EC 2.7.1.25
   ATP + APS ⇌ 3-phosphoadenylylsulfate + ADP + H+  (cytosol)
   Genes: abq:ABAZ39_06030 or rpe:RPE_1761 or gak:X907_0578

47. AMP polynucleotidylexotransferase, EC 2.7.7.19, 2.7.7.48, 2.7.7.6
   PPi → ATP  (cytosol)
   Genes: gvh:HMPREF9231_0803 or gvg:HMPREF0421_21258 or gvg:HMPREF0421_21209 or gvg:HMPREF0421_21208

48. Gtp:Rna Guanylyltransferase (Dna-Directed), EC 2.7.7.48, 2.7.7.6
   PPi → GTP  (cytosol)
   Genes: gvh:HMPREF9231_0803 or gvg:HMPREF0421_21258 or gvg:HMPREF0421_21209 or gvg:HMPREF0421_21208

49. 3.6.4.9-RXN, EC 3.6.1.15, 3.6.1.3, 3.6.1.5
   H2O + ATP → ADP + Phosphate + H+  (cytosol)
   Genes: cmq:B840_02390 or cki:Calkr_2296 or sta:STHERM_c14920

50. Gtp Diphosphokinase, EC 2.7.6.5
   ATP + GTP ⇌ Guanosine 5'-triphosphate,3'-diphosphate + AMP + 2 H+  (cytosol)
   Genes: gvg:HMPREF0421_21112 or gvh:HMPREF9231_0928

51. Guanosine-5'-Triphosphate,3'-Diphosphate Pyrophosphatase, EC 3.6.1.11, 3.6.1.40
   H2O + Guanosine 5'-triphosphate,3'-diphosphate → Guanosine 3',5'-bis(diphosphate) + Phosphate + H+  (cytosol)
   Genes: gvg:HMPREF0421_20721

52. Guanosine-3',5'-bis(diphosphate) 3'-pyrophosphohydrolase, EC 3.1.7.2
   H2O + Guanosine 3',5'-bis(diphosphate) → PPi + GDP  (cytosol)
   Genes: gvh:HMPREF9231_0928

53. 2'-Deoxyinosine-5'-triphosphate pyrophosphohydrolase, EC 3.6.1.-, 3.6.1.19
   dITP + H2O → dIMP + PPi + 2 H+  (cytosol)
   Genes: cst:CLOST_0588 or gvh:HMPREF9231_1158 or hadh:FRZ61_49710

54. GTP diphosphohydrolase (diphosphate-forming), EC 3.6.1.19, 3.6.1.8
   H2O + GTP → PPi + 2 H+ + GMP  (cytosol)
   Genes: cst:CLOST_0588 or gvh:HMPREF9231_1158 or hadh:FRZ61_49710

55. Inosine 5'-triphosphate pyrophosphohydrolase, EC 3.6.1.-, 3.6.1.19, 3.6.1.8
   ITP + H2O → PPi + 2 H+ + IMP  (cytosol)
   Genes: cst:CLOST_0588 or gvh:HMPREF9231_1158 or hadh:FRZ61_49710

56. 5'-Nucleotidase, EC 3.1.3.5
   H2O + AMP → Phosphate + Adenosine  (cytosol)
   Genes: bih:BIP78_1623

57. 2'-Deoxyadenosine 5'-monophosphate phosphohydrolase, EC 3.1.3.5
   dAMP + H2O → Deoxyadenosine + Phosphate  (cytosol)
   Genes: bih:BIP78_1623

58. Adenylokinase, EC 2.7.4.3
   ATP + AMP + H+ ⇌ 2 ADP  (cytosol)
   Genes: gvg:HMPREF0421_21262

59. P1,P4-Bis(5'-nucleosyl)-tetraphosphate nucleotidohydrolase, EC 3.6.1.17
   XppppX + H2O → H+ + XMP + XTP  (cytosol)
   Genes: pas:Pars_2202

60. XTP pyrophosphohydrolase, EC 3.6.1.-, 3.6.1.19, 3.6.1.66
   XTP + H2O → XMP + PPi + 2 H+  (cytosol)
   Genes: cst:CLOST_0588 or gvh:HMPREF9231_1158 or hadh:FRZ61_49710

61. Bis(5'-Nucleosyl)-Tetraphosphatase (Asymmetrical), EC 3.6.1.17
   GppppG + H2O → GTP + H+ + GMP  (cytosol)
   Genes: pas:Pars_2202

62. Phosphoribosylaminoimidazole-Succinocarboxamide Synthetase, EC 6.3.2.6
   5'-Phosphoribosyl-4-carboxy-5-aminoimidazole + ATP + L-Aspartate → ADP + Phosphate + 2 H+ + SAICAR  (cytosol)
   Genes: gvh:HMPREF9231_0695

63. 5-carboxyamino-1-(5-phospho-D-ribosyl)imidazole carboxymutase, EC 5.4.99.18
   5'-Phosphoribosyl-4-carboxy-5-aminoimidazole → H+ + 5-phosphoribosyl-5-carboxyaminoimidazole  (cytosol)
   Genes: gvg:HMPREF0421_20883

64. Glutamine Ribosylpyrophosphate 5-Phosphate Amidotransferase, EC 2.4.2.14
   H2O + L-Glutamine + PRPP → PPi + L-Glutamate + H+ + 5-Phosphoribosylamine  (cytosol)
   Genes: gvg:HMPREF0421_20875

65. Phosphoribosylglycinamide Synthetase, EC 6.3.4.13
   5-Phosphoribosylamine + ATP + Glycine → GAR + ADP + Phosphate + H+  (cytosol)
   Genes: gvg:HMPREF0421_20877

Subsystem: Purine metabolism